A KEGG organism pathway
Organism: Vibrio vulnificus CMCP6 (Prokaryotes > Bacteria > other Gammaproteobacteria > Vibrio)
Projected from a reference pathway through KEGG orthologs, so not all of it need apply to this organism.

Reaction sequence 1:
(1) Pyruvate => (S)-2-Acetolactate. (S)-2-Acetolactate + CO2 <=> 2 Pyruvate (R00226, EC 2.2.1.6). Catalysed by acetolactate synthase I/II/III large subunit: ilvB (VV1_0648), ilvB (VV1_1032); acetolactate synthase I/III small subunit: ilvN (VV1_0647); acetolactate synthase II small subunit: VV1_1031.
(2) (S)-2-Acetolactate <=> 3-Hydroxy-3-methyl-2-oxobutanoic acid (R05071, EC 1.1.1.86). Catalysed by ketol-acid reductoisomerase: ilvC (VV1_1077).
(3) 3-Hydroxy-3-methyl-2-oxobutanoic acid => (R)-2,3-Dihydroxy-3-methylbutanoate. (R)-2,3-Dihydroxy-3-methylbutanoate + NADP+ <=> 3-Hydroxy-3-methyl-2-oxobutanoic acid + NADPH + H+ (R04440, EC 1.1.1.86). Catalysed by ketol-acid reductoisomerase: ilvC.
  Alternative to steps 2-3: (S)-2-Acetolactate => (R)-2,3-Dihydroxy-3-methylbutanoate. (R)-2,3-Dihydroxy-3-methylbutanoate + NADP+ <=> (S)-2-Acetolactate + NADPH + H+ (R04439, EC 1.1.1.86). Catalysed by ketol-acid reductoisomerase: ilvC.
(4) (R)-2,3-Dihydroxy-3-methylbutanoate => 3-Methyl-2-oxobutanoic acid. (R)-2,3-Dihydroxy-3-methylbutanoate <=> 3-Methyl-2-oxobutanoic acid + H2O (R04441, EC 4.2.1.9). Catalysed by dihydroxy-acid dehydratase: ilvD (VV1_1029).
(5) 3-Methyl-2-oxobutanoic acid <=> L-Valine. L-Valine + 2-Oxoglutarate <=> 3-Methyl-2-oxobutanoic acid + L-Glutamate (R01214, EC 2.6.1.42). Catalysed by branched-chain amino acid aminotransferase: ilvE (VV1_1030).
(6) New starting compound: 2-Oxobutanoate => (S)-2-Aceto-2-hydroxybutanoate. Pyruvate + 2-Oxobutanoate <=> (S)-2-Aceto-2-hydroxybutanoate + CO2 (R08648, EC 2.2.1.6). Catalysed by acetolactate synthase I/II/III large subunit: ilvB; acetolactate synthase I/III small subunit: ilvN; acetolactate synthase II small subunit: VV1_1031.
(7) (S)-2-Aceto-2-hydroxybutanoate <=> (R)-3-Hydroxy-3-methyl-2-oxopentanoate (R05069, EC 1.1.1.86). Catalysed by ketol-acid reductoisomerase: ilvC.
(8) (R)-3-Hydroxy-3-methyl-2-oxopentanoate => (R)-2,3-Dihydroxy-3-methylpentanoate. (R)-2,3-Dihydroxy-3-methylpentanoate + NADP+ <=> (R)-3-Hydroxy-3-methyl-2-oxopentanoate + NADPH + H+ (R05068, EC 1.1.1.86). Catalysed by ketol-acid reductoisomerase: ilvC.
(9) (R)-2,3-Dihydroxy-3-methylpentanoate => (S)-3-Methyl-2-oxopentanoic acid. (R)-2,3-Dihydroxy-3-methylpentanoate <=> (S)-3-Methyl-2-oxopentanoic acid + H2O (R05070, EC 4.2.1.9). Catalysed by dihydroxy-acid dehydratase: ilvD.
(10) (S)-3-Methyl-2-oxopentanoic acid <=> L-Isoleucine. L-Isoleucine + 2-Oxoglutarate <=> (S)-3-Methyl-2-oxopentanoic acid + L-Glutamate (R02199, EC 2.6.1.42). Catalysed by branched-chain amino acid aminotransferase: ilvE.

Reaction sequence 2:
(1) Oxaloacetate + Acetyl-CoA => Citrate. Citrate + CoA <=> Acetyl-CoA + H2O + Oxaloacetate (R00351, EC 2.3.3.1, 2.3.3.5). Catalysed by citrate synthase: gltA (VV1_0162); 2-methylcitrate synthase: VV1_2731.
(2) Citrate => Isocitrate. Citrate <=> cis-Aconitate + H2O (R01325, EC 4.2.1.3). Catalysed by aconitate hydratase 2 / 2-methylisocitrate dehydratase: acnB (VV1_1653). Then: Isocitrate <=> cis-Aconitate + H2O (R01900, EC 4.2.1.3). Catalysed by aconitate hydratase 2 / 2-methylisocitrate dehydratase: acnB. Alternatively: Citrate <=> Isocitrate (R01324, EC 4.2.1.3). Catalysed by aconitate hydratase 2 / 2-methylisocitrate dehydratase: acnB.
(3) Isocitrate => 2-Oxoglutarate. Isocitrate + NADP+ <=> Oxalosuccinate + NADPH + H+ (R01899, EC 1.1.1.42). Catalysed by isocitrate dehydrogenase: VV1_2118. Then: Oxalosuccinate <=> 2-Oxoglutarate + CO2 (R00268, EC 1.1.1.42). Catalysed by isocitrate dehydrogenase: VV1_2118. Alternatively: Isocitrate + NADP+ <=> 2-Oxoglutarate + CO2 + NADPH + H+ (R00267, EC 1.1.1.42). Catalysed by isocitrate dehydrogenase: VV1_2118.

Reaction sequence 3:
(1) L-Glutamate => N-Acetyl-L-glutamate. Acetyl-CoA + L-Glutamate <=> CoA + N-Acetyl-L-glutamate (R00259, EC 2.3.1.1). Catalysed by argininosuccinate lyase / amino-acid N-acetyltransferase: argH (VV1_1374); amino-acid N-acetyltransferase: argA (VV1_1799); N-acetylglutamate synthase: VV2_0868.
(2) N-Acetyl-L-glutamate => N-Acetyl-L-glutamate 5-phosphate. ATP + N-Acetyl-L-glutamate <=> ADP + N-Acetyl-L-glutamate 5-phosphate (R02649, EC 2.7.2.8). Catalysed by acetylglutamate kinase: VV1_1372.
(3) N-Acetyl-L-glutamate 5-phosphate => N-Acetyl-L-glutamate 5-semialdehyde. N-Acetyl-L-glutamate 5-semialdehyde + Orthophosphate + NADP+ <=> N-Acetyl-L-glutamate 5-phosphate + NADPH + H+ (R03443, EC 1.2.1.38). Catalysed by N-acetyl-gamma-glutamyl-phosphate reductase: argC (VV1_1371).
(4) N-Acetyl-L-glutamate 5-semialdehyde => N-Acetylornithine. N-Acetylornithine + 2-Oxoglutarate <=> N-Acetyl-L-glutamate 5-semialdehyde + L-Glutamate (R02283, EC 2.6.1.11). Catalysed by acetylornithine/N-succinyldiaminopimelate aminotransferase: VV1_1313.
(5) N-Acetylornithine => L-Ornithine. N-Acetylornithine + H2O <=> Acetate + L-Ornithine (R00669, EC 3.5.1.16). Catalysed by acetylornithine deacetylase: argE (VV1_1370).

Reaction sequence 4:
(1) 3-Methyl-2-oxobutanoic acid + Acetyl-CoA => alpha-Isopropylmalate. alpha-Isopropylmalate + CoA <=> Acetyl-CoA + 3-Methyl-2-oxobutanoic acid + H2O (R01213, EC 2.3.3.13). Catalysed by 2-isopropylmalate synthase: leuA (VV1_0654).
(2) alpha-Isopropylmalate => (2R,3S)-3-Isopropylmalate. alpha-Isopropylmalate <=> 2-Isopropylmaleate + H2O (R03968, EC 4.2.1.33). Catalysed by 3-isopropylmalate/(R)-2-methylmalate dehydratase large subunit: VV1_0656; 3-isopropylmalate/(R)-2-methylmalate dehydratase small subunit: VV1_0657. Then: (2R,3S)-3-Isopropylmalate <=> 2-Isopropylmaleate + H2O (R04001, EC 4.2.1.33). Catalysed by 3-isopropylmalate/(R)-2-methylmalate dehydratase large subunit: VV1_0656; 3-isopropylmalate/(R)-2-methylmalate dehydratase small subunit: VV1_0657.
(3) (2R,3S)-3-Isopropylmalate => 4-Methyl-2-oxopentanoate. (2R,3S)-3-Isopropylmalate + NAD+ <=> (2S)-2-Isopropyl-3-oxosuccinate + NADH + H+ (R04426, EC 1.1.1.85). Catalysed by 3-isopropylmalate dehydrogenase: leuB (VV1_0655). Then: 4-Methyl-2-oxopentanoate + CO2 <=> (2S)-2-Isopropyl-3-oxosuccinate (R01652). Non-enzymatic.

Reaction sequence 5 (genes listed for only part of it):
(1) L-Aspartate => 4-Phospho-L-aspartate. ATP + L-Aspartate <=> ADP + 4-Phospho-L-aspartate (R00480, EC 2.7.2.4). Catalysed by aspartate kinase: VV1_1424, VV1_1594.
(2) 4-Phospho-L-aspartate => L-Aspartate 4-semialdehyde. L-Aspartate 4-semialdehyde + Orthophosphate + NADP+ <=> 4-Phospho-L-aspartate + NADPH + H+ (R02291, EC 1.2.1.11). Catalysed by aspartate-semialdehyde dehydrogenase: asd (VV1_1989), asd (VV1_3115).
(3) L-Aspartate 4-semialdehyde => L-2,4-Diaminobutanoate. L-Glutamate + L-Aspartate 4-semialdehyde <=> 2-Oxoglutarate + L-2,4-Diaminobutanoate (R06977, EC 2.6.1.76). Catalysed by diaminobutyrate-2-oxoglutarate transaminase: VV1_3050.
(4) L-2,4-Diaminobutanoate => N(gamma)-Acetyldiaminobutyrate. Reaction R06978. No gene is listed for this step.
(5) N(gamma)-Acetyldiaminobutyrate => Ectoine. Reaction R06979. No gene is listed for this step.

Reaction sequence 6 (genes listed for only part of it):
(1) Pyruvate => (R)-2-Methylmalate. Reaction R07399. No gene is listed for this step.
(2) (R)-2-Methylmalate => 2-Methylmaleate. (R)-2-Methylmalate <=> 2-Methylmaleate + H2O (R03896, EC 4.2.1.35). Catalysed by 3-isopropylmalate/(R)-2-methylmalate dehydratase large subunit: VV1_0656; 3-isopropylmalate/(R)-2-methylmalate dehydratase small subunit: VV1_0657.
(3) 2-Methylmaleate => D-erythro-3-Methylmalate. 2-Methylmaleate + H2O <=> D-erythro-3-Methylmalate (R03898, EC 4.2.1.35). Catalysed by 3-isopropylmalate/(R)-2-methylmalate dehydratase large subunit: VV1_0656; 3-isopropylmalate/(R)-2-methylmalate dehydratase small subunit: VV1_0657.
(4) D-erythro-3-Methylmalate => 2-Oxobutanoate. 2-Oxobutanoate + CO2 + NADH + H+ <=> D-erythro-3-Methylmalate + NAD+ (R00994, EC 1.1.1.85). Catalysed by 3-isopropylmalate dehydrogenase: leuB.

Further reactions:
  2-Oxoglutarate <=> L-Glutamate. L-Alanine + 2-Oxoglutarate <=> Pyruvate + L-Glutamate (R00258, EC 2.6.1.2). Catalysed by alanine-synthesizing transaminase: VV1_3174.
  Links 2-Oxoglutarate + L-Phenylalanine and L-Glutamate + Phenylpyruvate. L-Phenylalanine + 2-Oxoglutarate <=> Phenylpyruvate + L-Glutamate (R00694, EC 2.6.1.1). Catalysed by aspartate aminotransferase: VV2_0334.
  Links 2-Oxoglutarate + L-Tyrosine and L-Glutamate + 3-(4-Hydroxyphenyl)pyruvate. L-Tyrosine + 2-Oxoglutarate <=> 3-(4-Hydroxyphenyl)pyruvate + L-Glutamate (R00734, EC 2.6.1.1). Catalysed by aspartate aminotransferase: VV2_0334.
  2-Oxoglutarate => Succinyl-CoA. 2-Oxoglutarate + CoA + NAD+ <=> Succinyl-CoA + CO2 + NADH + H+ (R08549, EC 1.2.1.105). Catalysed by 2-oxoglutarate dehydrogenase E1 component: sucA (VV1_0157); dihydrolipoyl dehydrogenase: lpdA (VV1_1632); 2-oxoglutarate dehydrogenase E2 component (dihydrolipoamide succinyltransferase): sucB (VV1_0156).
  2-Oxoadipate => Glutaryl-CoA. 2-Oxoadipate + CoA + NAD+ <=> Glutaryl-CoA + CO2 + NADH + H+ (R01933, EC 1.2.1.-). Catalysed by dihydrolipoyl dehydrogenase: lpdA; 2-oxoglutarate dehydrogenase E2 component (dihydrolipoamide succinyltransferase): sucB.
  2-Oxoadipate <=> L-2-Aminoadipate. L-2-Aminoadipate + 2-Oxoglutarate <=> 2-Oxoadipate + L-Glutamate (R01939, EC 2.6.1.39). Catalysed by 2-aminoadipate transaminase: VV2_1660.
  Pyruvate => Acetyl-CoA. Pyruvate + CoA + NAD+ <=> Acetyl-CoA + CO2 + NADH + H+ (R00209, EC 1.2.1.104). Catalysed by pyruvate dehydrogenase E1 component: aceE (VV1_1630); dihydrolipoyl dehydrogenase: lpdA; pyruvate dehydrogenase E2 component (dihydrolipoyllysine-residue acetyltransferase): aceF (VV1_1631).
  3-Methyl-2-oxobutanoic acid => 2-Methylpropanoyl-CoA. 3-Methyl-2-oxobutanoic acid + CoA + NAD+ <=> 2-Methylpropanoyl-CoA + CO2 + NADH + H+ (R01210, EC 1.2.1.25). Catalysed by 2-oxoisovalerate dehydrogenase E1 component subunit alpha: pdhA (VV2_0469); 2-oxoisovalerate dehydrogenase E1 component subunit beta: VV2_0470; dihydrolipoyl dehydrogenase: lpdA; 2-oxoisovalerate dehydrogenase E2 component (dihydrolipoyl transacylase): VV2_0471.
  2-Oxobutanoate <=> (S)-2-Aminobutanoate. (S)-2-Aminobutanoate + 2-Oxoglutarate <=> 2-Oxobutanoate + L-Glutamate (R10991, EC 2.6.1.42). Catalysed by branched-chain amino acid aminotransferase: ilvE.
  (S)-3-Methyl-2-oxopentanoic acid => (S)-2-Methylbutanoyl-CoA. (S)-3-Methyl-2-oxopentanoic acid + CoA + NAD+ <=> (S)-2-Methylbutanoyl-CoA + CO2 + NADH + H+ (R03171, EC 1.2.1.25). Catalysed by 2-oxoisovalerate dehydrogenase E1 component subunit alpha: pdhA; 2-oxoisovalerate dehydrogenase E1 component subunit beta: VV2_0470; dihydrolipoyl dehydrogenase: lpdA; 2-oxoisovalerate dehydrogenase E2 component (dihydrolipoyl transacylase): VV2_0471.
  Oxaloacetate <=> L-Aspartate. L-Aspartate + 2-Oxoglutarate <=> Oxaloacetate + L-Glutamate (R00355, EC 2.6.1.1). Catalysed by aspartate aminotransferase: VV2_0334.
  alpha-Isopropylmalate => (2R,3S)-3-Isopropylmalate. (2R,3S)-3-Isopropylmalate <=> alpha-Isopropylmalate (R10170, EC 4.2.1.33). Catalysed by 3-isopropylmalate/(R)-2-methylmalate dehydratase large subunit: VV1_0656; 3-isopropylmalate/(R)-2-methylmalate dehydratase small subunit: VV1_0657.
  (2R,3S)-3-Isopropylmalate => 4-Methyl-2-oxopentanoate. (2R,3S)-3-Isopropylmalate + NAD+ <=> 4-Methyl-2-oxopentanoate + CO2 + NADH + H+ (R10052, EC 1.1.1.85). Catalysed by 3-isopropylmalate dehydrogenase: leuB.
  4-Methyl-2-oxopentanoate <=> L-Leucine. L-Leucine + 2-Oxoglutarate <=> 4-Methyl-2-oxopentanoate + L-Glutamate (R01090, EC 2.6.1.42). Catalysed by branched-chain amino acid aminotransferase: ilvE.
  4-Methyl-2-oxopentanoate => 3-Methylbutanoyl-CoA. 4-Methyl-2-oxopentanoate + CoA + NAD+ <=> 3-Methylbutanoyl-CoA + CO2 + NADH + H+ (R01651, EC 1.2.1.25). Catalysed by 2-oxoisovalerate dehydrogenase E1 component subunit alpha: pdhA; 2-oxoisovalerate dehydrogenase E1 component subunit beta: VV2_0470; dihydrolipoyl dehydrogenase: lpdA; 2-oxoisovalerate dehydrogenase E2 component (dihydrolipoyl transacylase): VV2_0471.
  L-Alanine <=> Pyruvate. L-Alanine + Glyoxylate <=> Pyruvate + Glycine (R00369, EC 2.6.1.44, 2.6.1.-). Catalysed by alanine-glyoxylate transaminase / serine-glyoxylate transaminase / serine-pyruvate transaminase: VV1_1425; 2-aminoadipate transaminase: VV2_1660.
  2-(2'-Methylthio)ethylmalic acid <=> 3-(2'-Methylthio)ethylmalic acid (R08620, EC 4.2.1.170). Catalysed by 3-isopropylmalate/(R)-2-methylmalate dehydratase large subunit: VV1_0656.
  Links 2-Oxo-5-methylthiopentanoic acid and Homomethionine. 2-Oxo-5-methylthiopentanoic acid + L-Amino acid <=> Homomethionine + 2-Oxo acid (R08622, EC 2.6.1.-). Catalysed by branched-chain amino acid aminotransferase: ilvE.
  2-(3'-Methylthio)propylmalic acid <=> 3-(3'-Methylthio)propylmalic acid (R08624, EC 4.2.1.170). Catalysed by 3-isopropylmalate/(R)-2-methylmalate dehydratase large subunit: VV1_0656.
  Links 2-Oxo-6-methylthiohexanoic acid and Dihomomethionine. 2-Oxo-6-methylthiohexanoic acid + L-Amino acid <=> Dihomomethionine + 2-Oxo acid (R08626, EC 2.6.1.-). Catalysed by branched-chain amino acid aminotransferase: ilvE.
  2-(4'-Methylthio)butylmalic acid <=> 3-(4'-Methylthio)butylmalic acid (R08628, EC 4.2.1.170). Catalysed by 3-isopropylmalate/(R)-2-methylmalate dehydratase large subunit: VV1_0656.
  2-(5'-Methylthio)pentylmalic acid <=> 3-(5'-Methylthio)pentylmalic acid (R08634, EC 4.2.1.170). Catalysed by 3-isopropylmalate/(R)-2-methylmalate dehydratase large subunit: VV1_0656.
  2-(6'-Methylthio)hexylmalic acid <=> 3-(6'-Methylthio)hexylmalic acid (R08641, EC 4.2.1.170). Catalysed by 3-isopropylmalate/(R)-2-methylmalate dehydratase large subunit: VV1_0656.
  2-(7'-Methylthio)heptylmalic acid <=> 3-(7'-Methylthio)heptylmalic acid (R08645, EC 4.2.1.170). Catalysed by 3-isopropylmalate/(R)-2-methylmalate dehydratase large subunit: VV1_0656.

This pathway is 2-Oxocarboxylic acid metabolism - Vibrio vulnificus CMCP6.
KEGG pathway vvu01210
Class: Pathway map

2-Oxocarboxylic acids, also called 2-oxo acids and alpha-keto acids, are the most elementary set of metabolites that includes pyruvate (2-oxopropanoate), 2-oxobutanoate, oxaloacetate (2-oxosuccinate) and 2-oxoglutarate. This diagram illustrates the architecture of chain extension and modification reaction modules for 2-oxocarboxylic acids. The chain extension module RM001 is a tricarboxylic pathway where acetyl-CoA derived carbon is used to extend the chain length by one. The chain modification modules RM002 (including RM032) and RM033, together with a reductive amination step (RC00006 or RC00036), generate basic and branched-chain amino acids, respectively. The modification module RM030 is used in the biosynthesis of glucosinolates, a class of plant secondary metabolites, for conversion to oxime followed by addition of thio-glucose moiety. Furthermore, the chain extension from 2-oxoadipate to 2-oxosuberate is followed by coenzyme B biosynthesis in methonogenic archaea.

Modules complete in this genome:
  Valine/isoleucine biosynthesis, pyruvate => valine / 2-oxobutanoate => isoleucine (M00019)
  Ornithine biosynthesis, glutamate => ornithine (M00028)
  Citrate cycle, first carbon oxidation, oxaloacetate => 2-oxoglutarate (M00010)
  Citrate cycle, second carbon oxidation, 2-oxoglutarate => oxaloacetate (M00011)
  Leucine biosynthesis, 2-oxoisovalerate => 2-oxoisocaproate (M00432)
  Pyruvate oxidation, pyruvate => acetyl-CoA (M00307)
